One subsystem of Lactobacillus brevis strain BSO 310 (Tjmoutinho/Lactobacillus), a genome-scale metabolic model of Levilactobacillus brevis: 6 reactions and 7 genes.
The model file names no subsystems; reactions are grouped by the subsystem or pathway that their identifiers have in BiGG, VMH, KEGG or MetaCyc, so a group may be only a fragment of its pathway.

1. (R)-Glycerate:NAD+ oxidoreductase, EC 1.1.1.60
   NAD + Glycerate ⇌ NADH + H+ + Tartronate semialdehyde  (cytosol)
   Genes: 1580__SBML_DOTZSBML_DOT__peg_._2227 or 1580__SBML_DOTZSBML_DOT__peg_._2227

2. (R)-Glycerate:NADP+ oxidoreductase, EC 1.1.1.60
   NADP + Glycerate ⇌ NADPH + H+ + Tartronate semialdehyde  (cytosol)
   Genes: 1580__SBML_DOTZSBML_DOT__peg_._2227 or 1580__SBML_DOTZSBML_DOT__peg_._2227

3. Glycolate:NADP+ oxidoreductase, EC 1.1.1.26, 1.1.1.79
   NADP + Glycolate ⇌ NADPH + Glyoxalate + H+  (cytosol)
   Genes: (1580__SBML_DOTZSBML_DOT__peg_._2060 or 1580__SBML_DOTZSBML_DOT__peg_._2088) and (1580__SBML_DOTZSBML_DOT__peg_._2060 or 1580__SBML_DOTZSBML_DOT__peg_._2088)

4. Glycolate:NAD+ oxidoreductase, EC 1.1.1.26, 1.1.1.29, 1.1.99.14
   NAD + Glycolate ⇌ NADH + Glyoxalate + H+  (cytosol)
   Genes: ((1580__SBML_DOTZSBML_DOT__peg_._2060 or 1580__SBML_DOTZSBML_DOT__peg_._2088) and (1580__SBML_DOTZSBML_DOT__peg_._2060 or 1580__SBML_DOTZSBML_DOT__peg_._2088)) or (1580__SBML_DOTZSBML_DOT__peg_._2060 or 1580__SBML_DOTZSBML_DOT__peg_._2088)

5. 4-hydroxy-2-oxoglutarate glyoxylate-lyase (pyruvate-forming), EC 4.1.3.16, 4.1.3.42
   4-Hydroxy-2-oxoglutarate ⇌ Pyruvate + Glyoxalate  (cytosol)
   Genes: ((1580__SBML_DOTZSBML_DOT__peg_._2352 or 1580__SBML_DOTZSBML_DOT__peg_._53) and (1580__SBML_DOTZSBML_DOT__peg_._2352 or 1580__SBML_DOTZSBML_DOT__peg_._53)) or (1580__SBML_DOTZSBML_DOT__peg_._2352 or 1580__SBML_DOTZSBML_DOT__peg_._53)

6. hydroxypyruvate carboxy-lyase (glycolaldehyde-forming), EC 4.1.1.40
   H+ + Hydroxypyruvate ⇌ CO2 + Glycolaldehyde  (cytosol)
   Genes: 1580__SBML_DOTZSBML_DOT__peg_._1611 or 1580__SBML_DOTZSBML_DOT__peg_._1612

Genes: 1580__SBML_DOTZSBML_DOT__peg_._2227, 1580__SBML_DOTZSBML_DOT__peg_._2060, 1580__SBML_DOTZSBML_DOT__peg_._2088, 1580__SBML_DOTZSBML_DOT__peg_._2352, 1580__SBML_DOTZSBML_DOT__peg_._53, 1580__SBML_DOTZSBML_DOT__peg_._1611, 1580__SBML_DOTZSBML_DOT__peg_._1612

Subsystem: Glyoxylate and dicarboxylate metabolism